Pathway: Two-component system - Bdellovibrio bacteriovorus HD100
KEGG pathway bba02020
Organism: Bdellovibrio bacteriovorus HD100 (Prokaryotes > Bacteria > Bdellovibrionota > Bdellovibrio)
Derived from the reference map by orthology, which does not show that the pathway is active here.
Class: Environmental Information Processing > Signal transduction

Two-component signal transduction systems enable bacteria to sense, respond, and adapt to changes in their environment or in their intracellular state. Each two-component system consists of a sensor protein-histidine kinase (HK) and a response regulator (RR). In the prototypical two-component pathway, the sensor HK phosphorylates its own conserved His residue in response to a signal(s) in the environment. Subsequently, the phosphoryl group of HK is transferred onto a specific Asp residue on the RR. The activated RR can then effect changes in cellular physiology, often by regulating gene expression. Two-component pathways thus often enable cells to sense and respond to stimuli by inducing changes in transcription.

[Interactions and regulation (reference wiring, genes placed by orthology)]
- Orthophosphate is linked to phoR/Bd1506 [phoR] (relation type not given).
- phoR/Bd1506 [phoR] activates phoB by phosphorylation.
- phoB induces expression of ybaA.
- Potassium cation activates kdpD.
- kdpD activates kdpE by phosphorylation.
- kdpE induces expression of kdpA.
- glnD activates glnB.
- Nitrogen is linked to ntrY (relation type not given).
- ntrY activates ntrX by phosphorylation.
- atoC/flbD induces expression of atoE and Bd2070 [ACAT]/Bd2095 [ACAT].
- pilS activates the complex of pilR + rpoN by phosphorylation.
- The complex of pilR + rpoN induces expression of pilA.
- The complex of cheA + mcp group (mcp, mcpA, trg, Bd3092 [mcp]) + cheW/cheW2 activates cheY and cheB by phosphorylation.
- cheB inhibits mcp group by demethylation.
- cheR activates mcp group by methylation.
- Bd3367 [regB] activates Bd3366 [regA] by phosphorylation.
- Bd3366 [regA] induces expression of fixN, Bd2612 [ccoQ] and fixP.
- flgM inhibits fliA.

[Genes]
- phoR (Bd1018): Phosphate regulon sensor protein phoR [K07636; EC 2.7.13.3]
- Bd1506: Sensory transduction histidine kinases [K07636; EC 2.7.13.3]
- phoB (Bd1017): DNA-binding response regulator PhoB [K07657]
- ybaA (Bd3653): hypothetical protein [K01077; EC 3.1.3.1]
- phoD (Bd2513): putative phosphodiesterase/alkaline phosphatase D [K01113; EC 3.1.3.1]
- Bd3539: probable phosphodiesterase/alkaline phosphatase D [K01113; EC 3.1.3.1]
- Bd2384: hypothetical protein predicted by Glimmer/Critica [K01113; EC 3.1.3.1]
- pstS (Bd1658): Periplasmic phosphate-binding protein of ABC transporter [K02040]
- algY (Bd2800): serine protease MucD precursor [K04771; EC 3.4.21.107]
- Bd2226: Cation efflux system protein, AcrB/AcrD/AcrF family protein [K07787]
- flaA (Bd0408): flagellin [K02406]
- hag (Bd3342): flagellin [K02406]
- hag (Bd0410): flagellin [K02406]
- hag (Bd0604): flagellin [K02406]
- hag (Bd0606): flagellin [K02406]
- flgL (Bd3052): flagellin [K02406]
- fliA (Bd3318): RNA polymerase sigma factor for flagellar operon [K02405]
- motA (Bd0144): chemotaxis motA protein [K02556]
- motA (Bd3021): motility protein A [K02556]
- motA (Bd3254): flagellar motor protein [K02556]
- kdpD (Bd1758): two-component sensor KdpD [K07646; EC 2.7.13.3]
- kdpE (Bd1759): two-component response regulator KdpE [K07667]
- kdpA (Bd1757): potassium-transporting ATPase, A subunit [K01546]
- kdpA (Bd1755): potassium-transporting ATPase, A subunit [K01546]
- ctaA (Bd2217): cytochrome aa3 controlling protein CtaA [K02259; EC 1.17.99.9]
- dnaA (Bd0001): chromosomal replication initiator protein dnaA [K02313]
- aad (Bd2654): InterPro: D-ala-D-ala dipeptidase; hypothetical protein [K08641; EC 3.4.13.22]
- sfcA (Bd2834): NAD-dependent malic enzyme [K00027; EC 1.1.1.38]
- Bd0299: two-component response regulator [K07684]
- Bd3297: hypothetical protein predicted by Glimmer/Critica [K02651]
- CpaB (Bd0113): putative flp pilus assembly protein CpaB [K02279]
- PilQ (Bd0112): putative pilus assembly transmembrane protein [K02280]
- pilQ (Bd3306): flp pilus assembly protein [K02280]
- TadA (Bd0111): Flp pilus assembly protein TadA [K02282, K02283; EC 7.4.2.8]
- cpaF (Bd0793): cpaF protein [K02283; EC 7.4.2.8]
- cpaF (Bd3307): Flp pilus assembly protein, ATPase [K02283; EC 7.4.2.8]
- TadB (Bd0110): probable integral membrane protein, Flp pilus assembly protein TadB, Components of type IV pilus, putative tight adherence tadb-related transmembrane protein; Conserved hypothetical protein [K12510]
- tadC (Bd0470): Flp pilus assembly protein TadC [K12511]
- glnD (Bd1955): protein-P-II uridylyltransferase [K00990; EC 2.7.7.59]
- glnB (Bd0268): regulatory protein P-II for glutamine synthetase [K04751]
- glnA (Bd0267): InterPro: Glutamine synthetase type I; hypothetical protein [K01915; EC 6.3.1.2]
- ntrY (Bd3036): nitrogen regulation protein NtrY [K13598; EC 2.7.13.3]
- ntrX (Bd3035): nitrogen assimilation regulatory protein NtrX [K13599]
- Bd3360: probable transcriptional regulatory protein zraR [K07713]
- atoC (Bd1505): Acetoacetate metabolism regulatory protein atoC [K07714]
- flbD (Bd3408): Transcriptional regulatory protein flbD [K07714]
- atoE (Bd0245): short-chain fatty acids transporter [K02106]
- Bd2070: acetyl-CoA acyltransferase [K00626; EC 2.3.1.9]
- Bd2095: probable acetyl-CoA acetyltransferase [K00626; EC 2.3.1.9]
- pilS (Bd1512): pilS sensor protein [K02668; EC 2.7.13.3]
- pilR (Bd1513): regulator protein pilR [K02667]
- rpoN (Bd0843): RNA polymerase sigma-54 factor [K03092]
- pilA (Bd1290): fimbrial protein pilA [K02650]
- nifA (Bd0156): nitrogen fixation specific regulatory protein NifA [K19641]
- cheR (Bd3468): chemotaxis protein methyltransferase [K00575; EC 2.1.1.80]
- cheR (Bd2830): chemotaxis protein methyltransferase [K00575; EC 2.1.1.80]
- Bd3092: methyl-accepting chemotaxis protein [K03406]
- mcp (Bd1081): methyl-accepting chemotaxis protein [K03406]
- mcpA (Bd2831): methyl-accepting chemotaxis protein [K03406]
- mcp (Bd2503): MCP methyl chemotaxis protein [K03406]
- mcp (Bd3192): chemotaxis protein [K03406]
- mcp (Bd3256): chemotaxis protein [K03406]
- mcp (Bd3177): putative methyl-accepting chemotaxis protein [K03406]
- trg (Bd2622): methyl-accepting chemotaxis protein [K03406]
- cheW (Bd3471): purine-binding chemotaxis protein CheW [K03408]
- cheW2 (Bd2828): InterPro: CheW-like domain; hypothetical protein [K03408]
- cheW (Bd0579): chemotaxis protein [K03408]
- cheA (Bd3469): chemotaxis protein [K03407; EC 2.7.13.3]
- cheA (Bd0578): histidine kinase [K03407; EC 2.7.13.3]
- cheA (Bd2406): chemotaxis histidine kinase [K03407; EC 2.7.13.3]
- cheY (Bd0102): chemotaxis response regulator [K03413]
- cheY (Bd1825): chemotaxis protein CheY [K03413]
- cheY (Bd2409): chemotaxis resonse regulator CheY [K03413]
- cheY (Bd3431): chemotaxis protein [K03413]
- cheB (Bd3467): protein-glutamate methylesterase [K03412; EC 3.1.1.61, 3.5.1.44]
- cheB (Bd0580): cheB, glutamate methylesterase [K03412; EC 3.1.1.61, 3.5.1.44]
- Bd0446: transcriptional regulatory protein [K10914]
- Bd1300: conserved hypothetical protein [K10914]
- Bd2713: hyperpolarization-activated, cyclic nucleotide-gated K+ [K10914]
- Bd2098: hypothetical protein predicted by Glimmer/Critica [K10914]
- Bd3208: probable cyclic nucleotide binding protein [K10914]
- Bd3465: putative transcriptional regulator [K10914]
- Bd3056: cyclic AMP receptor protein,catabolite gene activator [K10914]
- Bd3367: Conserved sensor histidine kinase [K15011; EC 2.7.13.3]
- Bd3366: Conserved two-component system, regulatory protein [K15012]
- fixN (Bd2611): cytochrome c oxidase, cbb3-type, subunit I [K15862; EC 7.1.1.9]
- Bd2612: hypothetical protein predicted by Glimmer/Critica [K00407]
- fixP (Bd2613): cytochrome-c oxidase fixP chain [K00406]
- tolC (Bd0887): outer membrane export factor [K12340]
- Bd0707: FusA/NodT family protein [K12340]
- has (Bd2228): HAS ABC exporter outer membrane component [K12340]
- phcB (Bd3071): Regulatory protein [K19620]
- pt (Bd0812): phosphotyrosine protein phosphatase [K25307; EC 3.1.3.48]
- neuC (Bd1680): putative UDP-N-acetylglucosamine-2-epimerase NeuC [K01791; EC 5.1.3.14]
- flgM (Bd0537): FlgM, negative regulator of flagellin synthesis [K02398]
